One subsystem of Path2Models BMID000000141752, a genome-scale metabolic model of Propionibacterium acnes TypeIA2 P.acn17: 2 reactions and 2 genes.
The model assigns no subsystems; reactions are grouped by the KEGG pathway of their KEGG reaction, so a group may be only a fragment of its pathway. Arrows are two-way because the pipeline did not curate directions.

reaction | equation | compartment | EC | gene rule | PMID
toluene,NADH:oxygen oxidoreductase (1,2-hydroxylating) | H(+) + NADH(2-) + dioxygen + toluene <=> toluene-cis-1,2-dihydrodiol + NAD(+) | intracellular | 1.14.12.11 | TIA2EST22_07755 | -
R05599 | H2O + (E)-2-benzylidenesuccinyl-CoA(5-) <=> 2-carboxymethyl-3-hydroxyphenylpropionyl-CoA | intracellular | 4.2.1.- | MetaCyc_GJTL_1850_MONOMER | -

Subsystem: Toluene degradation